A KEGG organism pathway
Organism: Mycobacterium intracellulare subsp. yongonense (Prokaryotes > Bacteria > Actinomycetota > Mycobacterium)
Projected from a reference pathway through KEGG orthologs, so not all of it need apply to this organism.

Genes:
OEM_29160: 30S ribosomal protein S1 [K02945]
OEM_36400: 30S ribosomal protein S2 [K02967]
OEM_43780: 30S ribosomal protein S3 [K02982]
OEM_43110: 30S ribosomal protein S4 [K02986]
OEM_43640: 30S ribosomal protein S5 [K02988]
OEM_00690: 30S ribosomal protein S6 [K02990]
OEM_44050: 30S ribosomal protein S7 [K02992]
OEM_43670: 30S ribosomal protein S8 [K02994]
OEM_42970: 30S ribosomal protein S9 [K02996]
OEM_43850: 30S ribosomal protein S10 [K02946]
OEM_43120: 30S ribosomal protein S11 [K02948]
OEM_44060: 30S ribosomal protein S12 [K02950]
OEM_43130: 30S ribosomal protein S13 [K02952]
OEM_48020: 30S ribosomal protein S14 [K02954]
OEM_43680: 30S ribosomal protein S14 [K02954]
OEM_35460: 30S ribosomal protein S15 [K02956]
OEM_36650: 30S ribosomal protein S16 [K02959]
OEM_43750: 30S ribosomal protein S17 [K02961]
OEM_48030: 30S ribosomal protein S18 [K02963]
OEM_00710: 30S ribosomal protein S18 [K02963]
OEM_43800: 30S ribosomal protein S19 [K02965]
OEM_16290: 30S ribosomal protein S20 [K02968]
OEM_44360: 50S ribosomal protein L1 [K02863]
OEM_43810: 50S ribosomal protein L2 [K02886]
OEM_43840: 50S ribosomal protein L3 [K02906]
OEM_43830: 50S ribosomal protein L4 [K02926]
OEM_43690: 50S ribosomal protein L5 [K02931]
OEM_43660: 50S ribosomal protein L6 [K02933]
OEM_44220: 50S ribosomal protein L7/L12 [K02935]
OEM_00720: 50S ribosomal protein L9 [K02939]
OEM_44230: 50S ribosomal protein L10 [K02864]
OEM_44370: 50S ribosomal protein L11 [K02867]
OEM_42980: 50S ribosomal protein L13 [K02871]
OEM_43710: 50S ribosomal protein L14 [K02874]
OEM_43620: 50S ribosomal protein L15 [K02876]
OEM_43770: 50S ribosomal protein L16 [K02878]
OEM_43090: 50S ribosomal protein L17 [K02879]
OEM_43650: 50S ribosomal protein L18 [K02881]
OEM_36600: acetylglutamate kinase [K02884]
OEM_28840: 50S ribosomal protein L20 [K02887]
OEM_15910: 50S ribosomal protein L21 [K02888]
OEM_43790: 50S ribosomal protein L22 [K02890]
OEM_43820: 50S ribosomal protein L23 [K02892]
OEM_43700: 50S ribosomal protein L24 [K02895]
OEM_10610: 50S ribosomal protein L25/general stress protein Ctc [K02897]
OEM_15920: 50S ribosomal protein L27 [K02899]
OEM_48000: 50S ribosomal protein L28 [K02902]
OEM_37020: 50S ribosomal protein L28 [K02902]
OEM_43760: 50S ribosomal protein L29 [K02904]
OEM_43630: 50S ribosomal protein L30 [K02907]
OEM_47980: 50S ribosomal protein L31 type B [K02909]
OEM_13820: 50S ribosomal protein L31 [K02909]
OEM_09810: 50S ribosomal protein L32 [K02911]
OEM_48010: 50S ribosomal protein L33 [K02913]
OEM_44430: 50S ribosomal protein L33 rpmG2 [K02913]
OEM_28850: 50S ribosomal protein L35 [K02916]
OEM_43140: 50S ribosomal protein L36 [K02919]
OEM_r00010: 16S ribosomal RNA [K01977]
OEM_r00020: 23S ribosomal RNA [K01980]
OEM_r00030: 5S ribosomal RNA [K01985]

Name of this pathway: Ribosome - Mycobacterium intracellulare subsp. yongonense
KEGG pathway myo03010
Class: Genetic Information Processing > Translation
